KBase model GCF_001421015.1: Transport, extracellular
Organism: Paenibacillus bovis
3 reactions and 3 genes.
The model file names no subsystems; reactions are grouped by the subsystem or pathway that their identifiers have in BiGG, VMH, KEGG or MetaCyc, so a group may be only a fragment of its pathway.

1. calcium transport in/out via proton antiporter, EC 2.A.19.-.-
   Ca2+ [cytosol] + H+ [extracellular space] <=> Ca2+ [extracellular space] + H+ [cytosol]
   Genes: AR543_RS17505

2. L-lysine reversible transport via proton symport
   L-Lysine [extracellular space] + H+ [extracellular space] <=> L-Lysine [cytosol] + H+ [cytosol]
   Genes: AR543_RS21290

3. D-mannose transport in via proton symport
   H+ [extracellular space] + D-Mannose [extracellular space] <=> H+ [cytosol] + D-Mannose [cytosol]
   Genes: AR543_RS10550